Tryptophan metabolism in Bacillus cereus BAG3O 2
Subsystem of AGORA2 Bacillus cereus BAG3O 2, a genome-scale metabolic model of Bacillus cereus BAG3O 2, version 2.01. It holds 20 reactions and 45 genes.

reaction | equation | compartment | EC | gene rule | PMID
Acetyl Coenzyme A C-Acetyltransferase | 2 Acetyl-CoA ⇌ Acetoacetyl-CoA + CoA | cytosol | 2.3.1.9 | IE1_RS01120 or (IE1_RS02705 or IE1_RS09625 or IE1_RS07670) or (WP_003313826.1 or IE1_RS02705 or WP_001206346.1 or WP_000552075.1 or IE1_RS07670 or IE1_RS09625 or WP_001077972.1) | -
2-Aminomuconate Reductase | 2-aminomuconate(2-) + H2O + H+ + NADPH → 2-oxoadipate(2-) + NADP+ + Ammonium | cytosol | 1.5.1.- | WP_000259555.1 | -
anthranilate synthase | chorismate + L-glutamine → anthranilate + L-glutamate + H+ + Pyruvate | cytosol | 4.1.3.27 | 1053182.3.4348_2.peg or 1053182.3.4349_1.peg | -
anthranilate phosphoribosyltransferase | anthranilate + 5-Phospho-alpha-D-ribose 1-diphosphate → Diphosphate + N-(5-Phospho-D-ribosyl)anthranilate | cytosol | 2.4.2.18 | 1053182.3.4347_5.peg | -
phosphoribosylanthranilate isomerase | N-(5-Phospho-D-ribosyl)anthranilate ⇌ 1-(2-Carboxyphenylamino)-1-deoxy-D-ribulose 5-phosphate | cytosol | 5.3.1.24 | 1053182.3.4345_6.peg | -
indole-3-glycerol-phosphate synthase | 1-(2-Carboxyphenylamino)-1-deoxy-D-ribulose 5-phosphate + H+ → C-(3-Indolyl)-glycerol 3-phosphate + CO2 + H2O | cytosol | 4.1.1.48 | 1053182.3.4346_9.peg | -
tryptophan synthase (indoleglycerol phosphate) | C-(3-Indolyl)-glycerol 3-phosphate + L-serine → Glyceraldehyde 3-phosphate + H2O + L-tryptophan | cytosol | 4.2.1.20 | 1053182.3.4343_10.peg or 1053182.3.4344_11.peg | -
(1S,2R)-1-C-(indol-3-yl)glycerol 3-phosphate | C-(3-Indolyl)-glycerol 3-phosphate ⇌ Glyceraldehyde 3-phosphate + Indole | cytosol | 4.2.1.20 | (IE1_RS21605 and IE1_RS21610) or IE1_RS05455 | -
tryptophan synthase (indole) | Indole + L-serine → H2O + L-tryptophan | cytosol | 4.2.1.122, 4.2.1.20 | (IE1_RS21605 and IE1_RS21610) or IE1_RS05455 | -
Tryptophan 2-monooxygenase | O2 + L-tryptophan → CO2 + H2O + Indole-3-acetamide | cytosol | 1.13.12.3 | IE1_RS18625 or IE1_RS18175 | -
L-Tryptophan:Oxygen 2, 3-Oxidoreductase (Decyclizing) | O2 + L-tryptophan → N-formyl-L-kynurenine | cytosol | 1.13.11.11, 1.13.11.52 | (IE1_RS14195 or WP_000661961.1) or (IE1_RS14195 or WP_000661961.1) | -
N-Formyl-L-Kynurenine Amidohydrolase | N-formyl-L-kynurenine + H2O → L-kynurenine + Formate + H+ | cytosol | 3.5.1.9 | IE1_RS14190 | -
anthranilate synthase 2 | chorismate + Ammonium → anthranilate + H2O + H+ + Pyruvate | cytosol | 4.1.3.27 | (IE1_RS21635 and IE1_RS21630) or (IE1_RS16840 or WP_000312639.1) | -
5-(2-Formylethyl)-4,6-dihydroxypicolinate: NADP+ Oxidoreductase | 5-(beta-Formylethyl)-4,6-dihydroxypicolinate + H2O + NADP+ ⇌ 5-(beta-Carboxyethyl)-4,6-dihydroxypicolinate + 2 H+ + NADPH | cytosol | - | WP_000414846.1 or IE1_RS08795 or WP_000726549.1 or IE1_RS16125 | -
5-(2-Formylethyl)-4,6-dihydroxypicolinate: NAD+ Oxidoreductase | 5-(beta-Formylethyl)-4,6-dihydroxypicolinate + H2O + NAD+ ⇌ 5-(beta-Carboxyethyl)-4,6-dihydroxypicolinate + 2 H+ + NADH | cytosol | - | WP_000726549.1 or IE1_RS16125 or WP_000414846.1 or IE1_RS08795 | -
3-Hydroxy-L-glutamate 1-carboxy-lyase | 3-Hydroxy-L-glutamate + H+ ⇌ 4-Amino-3-hydroxybutanoate + CO2 | cytosol | - | IE1_RS22590 or WP_000747513.1 | -
3-Hydroxy-L-Kynurenine Hydrolase | H2O + 3-hydroxy-L-kynurenine → 3-hydroxyanthranilate + L-alanine | cytosol | 3.7.1.3 | IE1_RS14185 or WP_000276293.1 | -
Catalase | 2 3-hydroxyanthranilate + 4 O2 → Cinnavalininate + 2 Hydrogen peroxide + 4 H+ + 2 superoxide | cytosol | 1.11.1.6 | IE1_RS23515 or IE1_RS12920 or WP_001005115.1 or IE1_RS22030 or WP_000500341.1 or WP_001069181.1 | -
Picolinic Acid Decarboxylase | cis,cis-2-amino-3-(3-oxoprop-1-enyl)but-2-enedioate + H+ → 2-aminomuconate 6-semialdehyde(1-) + CO2 | cytosol | 4.1.1.45 | WP_000108802.1 | -
serotonin O-methyltransferase | 5-Methyltetrahydrofolate + Serotonin ⇌ 5-Methoxytryptamine + H+ + 5,6,7,8-Tetrahydrofolate | cytosol | - | WP_000444386.1 or IE1_RS21765 | -